One subsystem of ecModel_batch (SysBioChalmers/EnzymeConstrained_humanModels), a genome-scale metabolic model of Homo sapiens: 314 reactions and 60 genes (part 2 of 2).

reaction | equation | compartment | EC | gene rule | PMID
(reversible) (No4) | 1.0522e-06 prot_Q9Y5B8 [extracellular] + pmet_HMR_4006_REV [cytosol] -> ADP [cytosol] + UTP [cytosol] | several | - | NME7 | -
(reversible) (No5) | 1.0522e-06 prot_O75414 [extracellular] + pmet_HMR_4006_REV [cytosol] -> ADP [cytosol] + UTP [cytosol] | several | - | NME6 | -
(reversible) (No6) | 1.0522e-06 prot_P15531 [extracellular] + pmet_HMR_4006_REV [cytosol] -> ADP [cytosol] + UTP [cytosol] | several | - | NME1 | -
(reversible) (No7) | 1.0522e-06 prot_P22392 [extracellular] + pmet_HMR_4006_REV [cytosol] -> ADP [cytosol] + UTP [cytosol] | several | - | NME2 | -
HMR_8072 | 2-deoxy-D-ribose-1-phosphate + H2O -> deoxyribose + Pi | cytosol | - | - | -
(arm) | ADP + CTP -> pmet_HMR_4030 | mitochondria | - | NME1-NME2 or NME3 or NME4 or NME5 or NME7 or NME6 or NME1 or NME2 | -
(No1) | 1.213e-06 prot_Q13232 [extracellular] + pmet_HMR_4030 [mitochondria] -> ATP [mitochondria] + CDP [mitochondria] | several | - | NME3 | -
(reversible) (arm) | ATP + CDP -> pmet_HMR_4030_REV | mitochondria | - | NME1-NME2 or NME3 or NME4 or NME5 or NME7 or NME6 or NME1 or NME2 | -
(reversible) (No1) | 1.0522e-06 prot_Q13232 [extracellular] + pmet_HMR_4030_REV [mitochondria] -> ADP [mitochondria] + CTP [mitochondria] | several | - | NME3 | -
(reversible) (No2) | 1.0522e-06 prot_O00746 [extracellular] + pmet_HMR_4030_REV [mitochondria] -> ADP [mitochondria] + CTP [mitochondria] | several | - | NME4 | -
(reversible) (No3) | 1.0522e-06 prot_P56597 [extracellular] + pmet_HMR_4030_REV [mitochondria] -> ADP [mitochondria] + CTP [mitochondria] | several | - | NME5 | -
(reversible) (No4) | 1.0522e-06 prot_Q9Y5B8 [extracellular] + pmet_HMR_4030_REV [mitochondria] -> ADP [mitochondria] + CTP [mitochondria] | several | - | NME7 | -
(reversible) (No5) | 1.0522e-06 prot_O75414 [extracellular] + pmet_HMR_4030_REV [mitochondria] -> ADP [mitochondria] + CTP [mitochondria] | several | - | NME6 | -
(reversible) (No6) | 1.0522e-06 prot_P15531 [extracellular] + pmet_HMR_4030_REV [mitochondria] -> ADP [mitochondria] + CTP [mitochondria] | several | - | NME1 | -
(reversible) (No7) | 1.0522e-06 prot_P22392 [extracellular] + pmet_HMR_4030_REV [mitochondria] -> ADP [mitochondria] + CTP [mitochondria] | several | - | NME2 | -
(No2) | 1.213e-06 prot_O00746 [extracellular] + pmet_HMR_4030 [mitochondria] -> ATP [mitochondria] + CDP [mitochondria] | several | - | NME4 | -
(No3) | 1.213e-06 prot_P56597 [extracellular] + pmet_HMR_4030 [mitochondria] -> ATP [mitochondria] + CDP [mitochondria] | several | - | NME5 | -
(No4) | 1.213e-06 prot_Q9Y5B8 [extracellular] + pmet_HMR_4030 [mitochondria] -> ATP [mitochondria] + CDP [mitochondria] | several | - | NME7 | -
(No5) | 1.213e-06 prot_O75414 [extracellular] + pmet_HMR_4030 [mitochondria] -> ATP [mitochondria] + CDP [mitochondria] | several | - | NME6 | -
(No6) | 1.213e-06 prot_P15531 [extracellular] + pmet_HMR_4030 [mitochondria] -> ATP [mitochondria] + CDP [mitochondria] | several | - | NME1 | -
(No7) | 1.213e-06 prot_P22392 [extracellular] + pmet_HMR_4030 [mitochondria] -> ATP [mitochondria] + CDP [mitochondria] | several | - | NME2 | -
(arm) | ADP + dCTP -> pmet_HMR_4670 | cytosol | - | NME1-NME2 or NME3 or NME4 or NME5 or NME7 or NME6 or NME1 or NME2 | -
(No1) | 1.9841e-07 prot_Q13232 [extracellular] + pmet_HMR_4670 [cytosol] -> ATP [cytosol] + dCDP [cytosol] | several | - | NME3 | -
(No1) | ADP [cytosol] + dCDP [cytosol] + 1.4775e-06 prot_P30085 [extracellular] -> ATP [cytosol] + dCMP [cytosol] | several | - | CMPK1 | -
(arm) | dCMP + H2O -> pmet_HMR_4510 | cytosol | - | NT5C2 or NT5C3A or NT5C or NT5E or NT5C3B or RBAK or NT5M | -
(No1) | 9.6117e-07 prot_P49902 [extracellular] + pmet_HMR_4510 [cytosol] -> deoxycytidine [cytosol] + Pi [cytosol] | several | - | NT5C2 | -
(No1) | ATP [cytosol] + deoxycytidine [cytosol] + 0.00069444 prot_P27707 [extracellular] -> ADP [cytosol] + dCMP [cytosol] + H+ [cytosol] | several | - | DCK | -
(reversible) (No1) | ATP [cytosol] + dCMP [cytosol] + 3.8052e-06 prot_P30085 [extracellular] -> ADP [cytosol] + dCDP [cytosol] | several | - | CMPK1 | -
(reversible) (arm) | ATP + dCDP -> pmet_HMR_4670_REV | cytosol | - | NME1-NME2 or NME3 or NME4 or NME5 or NME7 or NME6 or NME1 or NME2 | -
(reversible) (No1) | 1.0522e-06 prot_Q13232 [extracellular] + pmet_HMR_4670_REV [cytosol] -> ADP [cytosol] + dCTP [cytosol] | several | - | NME3 | -
(reversible) (No2) | 1.0522e-06 prot_O00746 [extracellular] + pmet_HMR_4670_REV [cytosol] -> ADP [cytosol] + dCTP [cytosol] | several | - | NME4 | -
(reversible) (No3) | 1.0522e-06 prot_P56597 [extracellular] + pmet_HMR_4670_REV [cytosol] -> ADP [cytosol] + dCTP [cytosol] | several | - | NME5 | -
(reversible) (No4) | 1.0522e-06 prot_Q9Y5B8 [extracellular] + pmet_HMR_4670_REV [cytosol] -> ADP [cytosol] + dCTP [cytosol] | several | - | NME7 | -
(reversible) (No5) | 1.0522e-06 prot_O75414 [extracellular] + pmet_HMR_4670_REV [cytosol] -> ADP [cytosol] + dCTP [cytosol] | several | - | NME6 | -
(reversible) (No6) | 1.0522e-06 prot_P15531 [extracellular] + pmet_HMR_4670_REV [cytosol] -> ADP [cytosol] + dCTP [cytosol] | several | - | NME1 | -
(reversible) (No7) | 1.0522e-06 prot_P22392 [extracellular] + pmet_HMR_4670_REV [cytosol] -> ADP [cytosol] + dCTP [cytosol] | several | - | NME2 | -
(No1) | deoxycytidine [cytosol] + H2O [cytosol] + 3.7639e-07 prot_P32320 [extracellular] -> deoxyuridine [cytosol] + NH3 [cytosol] | several | - | CDA | -
(No1) | deoxyuridine [cytosol] + dGTP [cytosol] + 5.2411e-05 prot_P04183 [extracellular] -> dGDP [cytosol] + dUMP [cytosol] + H+ [cytosol] | several | - | TK1 | -
(arm) | dUMP + H2O -> pmet_HMR_4642 | cytosol | - | NT5C or NT5M | -
(No1) | 2.8607e-07 prot_Q8TCD5 [extracellular] + pmet_HMR_4642 [cytosol] -> deoxyuridine [cytosol] + Pi [cytosol] | several | - | NT5C | -
(No2) | 2.8607e-07 prot_Q9NPB1 [extracellular] + pmet_HMR_4642 [cytosol] -> deoxyuridine [cytosol] + Pi [cytosol] | several | - | NT5M | -
(No1) | 5,10-methylene-THF [cytosol] + dUMP [cytosol] + 5.787e-06 prot_P04818 [extracellular] -> dihydrofolate [cytosol] + dTMP [cytosol] | several | - | TYMS | -
(reversible) (No1) | dihydrofolate [cytosol] + dTMP [cytosol] + 5.787e-06 prot_P04818 [extracellular] -> 5,10-methylene-THF [cytosol] + dUMP [cytosol] | several | - | TYMS | -
(arm) | dTMP + H2O -> pmet_HMR_4056 | cytosol | - | NT5C2 or NT5C3A or NT5C or NT5E or NT5C3B or RBAK or NT5M | -
(No1) | 9.6117e-07 prot_P49902 [extracellular] + pmet_HMR_4056 [cytosol] -> Pi [cytosol] + thymidine [cytosol] | several | - | NT5C2 | -
(reversible) (arm) | Pi + thymidine -> pmet_HMR_4485_REV | cytosol | - | TYMP or PNP | -
(reversible) (No1) | 3.3875e-05 prot_P19971 [extracellular] + pmet_HMR_4485_REV [cytosol] -> 2-deoxy-D-ribose-1-phosphate [cytosol] + thymine [cytosol] | several | - | TYMP | -
(arm) | 2-deoxy-D-ribose-1-phosphate + thymine -> pmet_HMR_4485 | cytosol | - | TYMP or PNP | -
(No1) | 3.3875e-05 prot_P19971 [extracellular] + pmet_HMR_4485 [cytosol] -> Pi [cytosol] + thymidine [cytosol] | several | - | TYMP | -
(No2) | 2.5253e-06 prot_P00491 [extracellular] + pmet_HMR_4485 [cytosol] -> Pi [cytosol] + thymidine [cytosol] | several | - | PNP | -
(No1) | H+ [cytosol] + NADH [cytosol] + thymine [cytosol] + 0.00024958 prot_Q12882 [extracellular] -> dihydrothymine [cytosol] + NAD+ [cytosol] | several | - | DPYD | -
(No1) | H+ [cytosol] + NADPH [cytosol] + thymine [cytosol] + 0.00024958 prot_Q12882 [extracellular] -> dihydrothymine [cytosol] + NADP+ [cytosol] | several | - | DPYD | -
(reversible) (No2) | 2.5253e-06 prot_P00491 [extracellular] + pmet_HMR_4485_REV [cytosol] -> 2-deoxy-D-ribose-1-phosphate [cytosol] + thymine [cytosol] | several | - | PNP | -
(No2) | 9.6117e-07 prot_Q9H0P0 [extracellular] + pmet_HMR_4056 [cytosol] -> Pi [cytosol] + thymidine [cytosol] | several | - | NT5C3A | -
(No3) | 4.5687e-05 prot_Q8TCD5 [extracellular] + pmet_HMR_4056 [cytosol] -> Pi [cytosol] + thymidine [cytosol] | several | - | NT5C | -
(No4) | 9.6117e-07 prot_P21589 [extracellular] + pmet_HMR_4056 [cytosol] -> Pi [cytosol] + thymidine [cytosol] | several | - | NT5E | -
(No5) | 9.6117e-07 prot_Q969T7 [extracellular] + pmet_HMR_4056 [cytosol] -> Pi [cytosol] + thymidine [cytosol] | several | - | NT5C3B | -
(No6) | 9.6117e-07 prot_Q9NYW8 [extracellular] + pmet_HMR_4056 [cytosol] -> Pi [cytosol] + thymidine [cytosol] | several | - | RBAK | -
(No7) | 4.5687e-05 prot_Q9NPB1 [extracellular] + pmet_HMR_4056 [cytosol] -> Pi [cytosol] + thymidine [cytosol] | several | - | NT5M | -
(reversible) (No1) | ATP [cytosol] + dTMP [cytosol] + 9.2593e-05 prot_P23919 [extracellular] -> ADP [cytosol] + dTDP [cytosol] | several | - | DTYMK | -
(No1) | ADP [cytosol] + dTDP [cytosol] + 5.787e-05 prot_P23919 [extracellular] -> ATP [cytosol] + dTMP [cytosol] | several | - | DTYMK | -
(No1) | dTDP [cytosol] + H+ [cytosol] + PEP [cytosol] + 2.3501e-07 prot_P14618 [extracellular] -> dTTP [cytosol] + pyruvate [cytosol] | several | - | PKM | -
(arm) | dADP + dTTP -> pmet_HMR_6614 | cytosol | - | NME1-NME2 or NME3 or NME4 or NME5 or NME7 or NME6 or NME1 or NME2 | -
(No1) | 1.9841e-07 prot_Q13232 [extracellular] + pmet_HMR_6614 [cytosol] -> dATP [cytosol] + dTDP [cytosol] | several | - | NME3 | -
(reversible) (arm) | dATP + dTDP -> pmet_HMR_6614_REV | cytosol | - | NME1-NME2 or NME3 or NME4 or NME5 or NME7 or NME6 or NME1 or NME2 | -
(reversible) (No1) | 2.0886e-05 prot_Q13232 [extracellular] + pmet_HMR_6614_REV [cytosol] -> dADP [cytosol] + dTTP [cytosol] | several | - | NME3 | -
(arm) | ADP + dTTP -> pmet_HMR_4635 | cytosol | - | NME1-NME2 or NME3 or NME4 or NME5 or NME7 or NME6 or NME1 or NME2 | -
(No1) | 1.9841e-07 prot_Q13232 [extracellular] + pmet_HMR_4635 [cytosol] -> ATP [cytosol] + dTDP [cytosol] | several | - | NME3 | -
(reversible) (arm) | ATP + dTDP -> pmet_HMR_4635_REV | cytosol | - | NME1-NME2 or NME3 or NME4 or NME5 or NME7 or NME6 or NME1 or NME2 | -
(reversible) (No1) | 2.0886e-05 prot_Q13232 [extracellular] + pmet_HMR_4635_REV [cytosol] -> ADP [cytosol] + dTTP [cytosol] | several | - | NME3 | -
(reversible) (No1) | dTTP [cytosol] + pyruvate [cytosol] + 2.3501e-07 prot_P14618 [extracellular] -> dTDP [cytosol] + H+ [cytosol] + PEP [cytosol] | several | - | PKM | -
(No1) | H+ [cytosol] + PEP [cytosol] + UDP [cytosol] + 2.3501e-07 prot_P14618 [extracellular] -> pyruvate [cytosol] + UTP [cytosol] | several | - | PKM | -
(reversible) (No2) | 2.0886e-05 prot_O00746 [extracellular] + pmet_HMR_4635_REV [cytosol] -> ADP [cytosol] + dTTP [cytosol] | several | - | NME4 | -
(reversible) (No3) | 2.0886e-05 prot_P56597 [extracellular] + pmet_HMR_4635_REV [cytosol] -> ADP [cytosol] + dTTP [cytosol] | several | - | NME5 | -
(reversible) (No4) | 2.0886e-05 prot_Q9Y5B8 [extracellular] + pmet_HMR_4635_REV [cytosol] -> ADP [cytosol] + dTTP [cytosol] | several | - | NME7 | -
(reversible) (No5) | 2.0886e-05 prot_O75414 [extracellular] + pmet_HMR_4635_REV [cytosol] -> ADP [cytosol] + dTTP [cytosol] | several | - | NME6 | -
(reversible) (No6) | 2.0886e-05 prot_P15531 [extracellular] + pmet_HMR_4635_REV [cytosol] -> ADP [cytosol] + dTTP [cytosol] | several | - | NME1 | -
(reversible) (No7) | 2.0886e-05 prot_P22392 [extracellular] + pmet_HMR_4635_REV [cytosol] -> ADP [cytosol] + dTTP [cytosol] | several | - | NME2 | -
(No2) | 1.9841e-07 prot_O00746 [extracellular] + pmet_HMR_4635 [cytosol] -> ATP [cytosol] + dTDP [cytosol] | several | - | NME4 | -
(No3) | 1.9841e-07 prot_P56597 [extracellular] + pmet_HMR_4635 [cytosol] -> ATP [cytosol] + dTDP [cytosol] | several | - | NME5 | -
(No4) | 1.9841e-07 prot_Q9Y5B8 [extracellular] + pmet_HMR_4635 [cytosol] -> ATP [cytosol] + dTDP [cytosol] | several | - | NME7 | -
(No5) | 1.9841e-07 prot_O75414 [extracellular] + pmet_HMR_4635 [cytosol] -> ATP [cytosol] + dTDP [cytosol] | several | - | NME6 | -
(No6) | 1.9841e-07 prot_P15531 [extracellular] + pmet_HMR_4635 [cytosol] -> ATP [cytosol] + dTDP [cytosol] | several | - | NME1 | -
(No7) | 1.9841e-07 prot_P22392 [extracellular] + pmet_HMR_4635 [cytosol] -> ATP [cytosol] + dTDP [cytosol] | several | - | NME2 | -
(reversible) (No2) | 2.0886e-05 prot_O00746 [extracellular] + pmet_HMR_6614_REV [cytosol] -> dADP [cytosol] + dTTP [cytosol] | several | - | NME4 | -
(reversible) (No3) | 2.0886e-05 prot_P56597 [extracellular] + pmet_HMR_6614_REV [cytosol] -> dADP [cytosol] + dTTP [cytosol] | several | - | NME5 | -
(reversible) (No4) | 2.0886e-05 prot_Q9Y5B8 [extracellular] + pmet_HMR_6614_REV [cytosol] -> dADP [cytosol] + dTTP [cytosol] | several | - | NME7 | -
(reversible) (No5) | 2.0886e-05 prot_O75414 [extracellular] + pmet_HMR_6614_REV [cytosol] -> dADP [cytosol] + dTTP [cytosol] | several | - | NME6 | -
(reversible) (No6) | 2.0886e-05 prot_P15531 [extracellular] + pmet_HMR_6614_REV [cytosol] -> dADP [cytosol] + dTTP [cytosol] | several | - | NME1 | -
(reversible) (No7) | 2.0886e-05 prot_P22392 [extracellular] + pmet_HMR_6614_REV [cytosol] -> dADP [cytosol] + dTTP [cytosol] | several | - | NME2 | -
(No2) | 1.9841e-07 prot_O00746 [extracellular] + pmet_HMR_6614 [cytosol] -> dATP [cytosol] + dTDP [cytosol] | several | - | NME4 | -
(No3) | 1.9841e-07 prot_P56597 [extracellular] + pmet_HMR_6614 [cytosol] -> dATP [cytosol] + dTDP [cytosol] | several | - | NME5 | -
(No4) | 1.9841e-07 prot_Q9Y5B8 [extracellular] + pmet_HMR_6614 [cytosol] -> dATP [cytosol] + dTDP [cytosol] | several | - | NME7 | -
(No5) | 1.9841e-07 prot_O75414 [extracellular] + pmet_HMR_6614 [cytosol] -> dATP [cytosol] + dTDP [cytosol] | several | - | NME6 | -
(No6) | 1.9841e-07 prot_P15531 [extracellular] + pmet_HMR_6614 [cytosol] -> dATP [cytosol] + dTDP [cytosol] | several | - | NME1 | -
(No7) | 1.9841e-07 prot_P22392 [extracellular] + pmet_HMR_6614 [cytosol] -> dATP [cytosol] + dTDP [cytosol] | several | - | NME2 | -
(No2) | 9.6117e-07 prot_Q9H0P0 [extracellular] + pmet_HMR_4510 [cytosol] -> deoxycytidine [cytosol] + Pi [cytosol] | several | - | NT5C3A | -
(No3) | 2.8607e-07 prot_Q8TCD5 [extracellular] + pmet_HMR_4510 [cytosol] -> deoxycytidine [cytosol] + Pi [cytosol] | several | - | NT5C | -
(No4) | 9.6117e-07 prot_P21589 [extracellular] + pmet_HMR_4510 [cytosol] -> deoxycytidine [cytosol] + Pi [cytosol] | several | - | NT5E | -
(No5) | 9.6117e-07 prot_Q969T7 [extracellular] + pmet_HMR_4510 [cytosol] -> deoxycytidine [cytosol] + Pi [cytosol] | several | - | NT5C3B | -
(No6) | 2.8607e-07 prot_Q9NYW8 [extracellular] + pmet_HMR_4510 [cytosol] -> deoxycytidine [cytosol] + Pi [cytosol] | several | - | RBAK | -
(No7) | 2.8607e-07 prot_Q9NPB1 [extracellular] + pmet_HMR_4510 [cytosol] -> deoxycytidine [cytosol] + Pi [cytosol] | several | - | NT5M | -
(No2) | 1.9841e-07 prot_O00746 [extracellular] + pmet_HMR_4670 [cytosol] -> ATP [cytosol] + dCDP [cytosol] | several | - | NME4 | -
(No3) | 1.9841e-07 prot_P56597 [extracellular] + pmet_HMR_4670 [cytosol] -> ATP [cytosol] + dCDP [cytosol] | several | - | NME5 | -
(No4) | 1.9841e-07 prot_Q9Y5B8 [extracellular] + pmet_HMR_4670 [cytosol] -> ATP [cytosol] + dCDP [cytosol] | several | - | NME7 | -
(No5) | 1.9841e-07 prot_O75414 [extracellular] + pmet_HMR_4670 [cytosol] -> ATP [cytosol] + dCDP [cytosol] | several | - | NME6 | -
(No6) | 1.9841e-07 prot_P15531 [extracellular] + pmet_HMR_4670 [cytosol] -> ATP [cytosol] + dCDP [cytosol] | several | - | NME1 | -
(No7) | 1.9841e-07 prot_P22392 [extracellular] + pmet_HMR_4670 [cytosol] -> ATP [cytosol] + dCDP [cytosol] | several | - | NME2 | -
(arm) | dADP + dTTP -> pmet_HMR_6615 | mitochondria | - | NME1-NME2 or NME3 or NME4 or NME5 or NME7 or NME6 or NME1 or NME2 | -
(No1) | 1.9841e-07 prot_Q13232 [extracellular] + pmet_HMR_6615 [mitochondria] -> dATP [mitochondria] + dTDP [mitochondria] | several | - | NME3 | -
(reversible) (arm) | dATP + dTDP -> pmet_HMR_6615_REV | mitochondria | - | NME1-NME2 or NME3 or NME4 or NME5 or NME7 or NME6 or NME1 or NME2 | -
(reversible) (No1) | 2.0886e-05 prot_Q13232 [extracellular] + pmet_HMR_6615_REV [mitochondria] -> dADP [mitochondria] + dTTP [mitochondria] | several | - | NME3 | -
(No1) | dADP [mitochondria] + dTDP [mitochondria] + 5.787e-05 prot_P23919 [extracellular] -> dATP [mitochondria] + dTMP [mitochondria] | several | - | DTYMK | -
(reversible) (No1) | dATP [mitochondria] + dTMP [mitochondria] + 9.2593e-05 prot_P23919 [extracellular] -> dADP [mitochondria] + dTDP [mitochondria] | several | - | DTYMK | -
(arm) | dTMP + H2O -> pmet_HMR_4484 | mitochondria | - | NT5C2 or NT5C3A or NT5C or NT5E or NT5C3B or RBAK or NT5M | -
(No1) | 9.6117e-07 prot_P49902 [extracellular] + pmet_HMR_4484 [mitochondria] -> Pi [mitochondria] + thymidine [mitochondria] | several | - | NT5C2 | -
(No2) | 9.6117e-07 prot_Q9H0P0 [extracellular] + pmet_HMR_4484 [mitochondria] -> Pi [mitochondria] + thymidine [mitochondria] | several | - | NT5C3A | -
(No3) | 4.5687e-05 prot_Q8TCD5 [extracellular] + pmet_HMR_4484 [mitochondria] -> Pi [mitochondria] + thymidine [mitochondria] | several | - | NT5C | -
(No4) | 9.6117e-07 prot_P21589 [extracellular] + pmet_HMR_4484 [mitochondria] -> Pi [mitochondria] + thymidine [mitochondria] | several | - | NT5E | -
(No5) | 9.6117e-07 prot_Q969T7 [extracellular] + pmet_HMR_4484 [mitochondria] -> Pi [mitochondria] + thymidine [mitochondria] | several | - | NT5C3B | -
(No6) | 9.6117e-07 prot_Q9NYW8 [extracellular] + pmet_HMR_4484 [mitochondria] -> Pi [mitochondria] + thymidine [mitochondria] | several | - | RBAK | -
(No7) | 4.5687e-05 prot_Q9NPB1 [extracellular] + pmet_HMR_4484 [mitochondria] -> Pi [mitochondria] + thymidine [mitochondria] | several | - | NT5M | -
DTMP Kinase in Mitochondria (No1) | ATP [mitochondria] + dTMP [mitochondria] + 9.2593e-05 prot_P23919 [extracellular] -> ADP [mitochondria] + dTDP [mitochondria] | several | - | DTYMK | -
(reversible) (No2) | 2.0886e-05 prot_O00746 [extracellular] + pmet_HMR_6615_REV [mitochondria] -> dADP [mitochondria] + dTTP [mitochondria] | several | - | NME4 | -
(reversible) (No3) | 2.0886e-05 prot_P56597 [extracellular] + pmet_HMR_6615_REV [mitochondria] -> dADP [mitochondria] + dTTP [mitochondria] | several | - | NME5 | -
(reversible) (No4) | 2.0886e-05 prot_Q9Y5B8 [extracellular] + pmet_HMR_6615_REV [mitochondria] -> dADP [mitochondria] + dTTP [mitochondria] | several | - | NME7 | -
(reversible) (No5) | 2.0886e-05 prot_O75414 [extracellular] + pmet_HMR_6615_REV [mitochondria] -> dADP [mitochondria] + dTTP [mitochondria] | several | - | NME6 | -
(reversible) (No6) | 2.0886e-05 prot_P15531 [extracellular] + pmet_HMR_6615_REV [mitochondria] -> dADP [mitochondria] + dTTP [mitochondria] | several | - | NME1 | -
(reversible) (No7) | 2.0886e-05 prot_P22392 [extracellular] + pmet_HMR_6615_REV [mitochondria] -> dADP [mitochondria] + dTTP [mitochondria] | several | - | NME2 | -
(No2) | 1.9841e-07 prot_O00746 [extracellular] + pmet_HMR_6615 [mitochondria] -> dATP [mitochondria] + dTDP [mitochondria] | several | - | NME4 | -
(No3) | 1.9841e-07 prot_P56597 [extracellular] + pmet_HMR_6615 [mitochondria] -> dATP [mitochondria] + dTDP [mitochondria] | several | - | NME5 | -
(No4) | 1.9841e-07 prot_Q9Y5B8 [extracellular] + pmet_HMR_6615 [mitochondria] -> dATP [mitochondria] + dTDP [mitochondria] | several | - | NME7 | -
(No5) | 1.9841e-07 prot_O75414 [extracellular] + pmet_HMR_6615 [mitochondria] -> dATP [mitochondria] + dTDP [mitochondria] | several | - | NME6 | -
(No6) | 1.9841e-07 prot_P15531 [extracellular] + pmet_HMR_6615 [mitochondria] -> dATP [mitochondria] + dTDP [mitochondria] | several | - | NME1 | -
(No7) | 1.9841e-07 prot_P22392 [extracellular] + pmet_HMR_6615 [mitochondria] -> dATP [mitochondria] + dTDP [mitochondria] | several | - | NME2 | -
(arm) | dADP + dTTP -> pmet_HMR_6616 | nucleus | - | NME1-NME2 or NME3 or NME4 or NME5 or NME7 or NME6 or NME1 or NME2 | -
(No1) | 1.9841e-07 prot_Q13232 [extracellular] + pmet_HMR_6616 [nucleus] -> dATP [nucleus] + dTDP [nucleus] | several | - | NME3 | -
(reversible) (arm) | dATP + dTDP -> pmet_HMR_6616_REV | nucleus | - | NME1-NME2 or NME3 or NME4 or NME5 or NME7 or NME6 or NME1 or NME2 | -
(reversible) (No1) | 2.0886e-05 prot_Q13232 [extracellular] + pmet_HMR_6616_REV [nucleus] -> dADP [nucleus] + dTTP [nucleus] | several | - | NME3 | -
(reversible) (No2) | 2.0886e-05 prot_O00746 [extracellular] + pmet_HMR_6616_REV [nucleus] -> dADP [nucleus] + dTTP [nucleus] | several | - | NME4 | -
(reversible) (No3) | 2.0886e-05 prot_P56597 [extracellular] + pmet_HMR_6616_REV [nucleus] -> dADP [nucleus] + dTTP [nucleus] | several | - | NME5 | -
(reversible) (No4) | 2.0886e-05 prot_Q9Y5B8 [extracellular] + pmet_HMR_6616_REV [nucleus] -> dADP [nucleus] + dTTP [nucleus] | several | - | NME7 | -
(reversible) (No5) | 2.0886e-05 prot_O75414 [extracellular] + pmet_HMR_6616_REV [nucleus] -> dADP [nucleus] + dTTP [nucleus] | several | - | NME6 | -
(reversible) (No6) | 2.0886e-05 prot_P15531 [extracellular] + pmet_HMR_6616_REV [nucleus] -> dADP [nucleus] + dTTP [nucleus] | several | - | NME1 | -
(reversible) (No7) | 2.0886e-05 prot_P22392 [extracellular] + pmet_HMR_6616_REV [nucleus] -> dADP [nucleus] + dTTP [nucleus] | several | - | NME2 | -
(No2) | 1.9841e-07 prot_O00746 [extracellular] + pmet_HMR_6616 [nucleus] -> dATP [nucleus] + dTDP [nucleus] | several | - | NME4 | -
(No3) | 1.9841e-07 prot_P56597 [extracellular] + pmet_HMR_6616 [nucleus] -> dATP [nucleus] + dTDP [nucleus] | several | - | NME5 | -
(No4) | 1.9841e-07 prot_Q9Y5B8 [extracellular] + pmet_HMR_6616 [nucleus] -> dATP [nucleus] + dTDP [nucleus] | several | - | NME7 | -
(No5) | 1.9841e-07 prot_O75414 [extracellular] + pmet_HMR_6616 [nucleus] -> dATP [nucleus] + dTDP [nucleus] | several | - | NME6 | -
(No6) | 1.9841e-07 prot_P15531 [extracellular] + pmet_HMR_6616 [nucleus] -> dATP [nucleus] + dTDP [nucleus] | several | - | NME1 | -
(No7) | 1.9841e-07 prot_P22392 [extracellular] + pmet_HMR_6616 [nucleus] -> dATP [nucleus] + dTDP [nucleus] | several | - | NME2 | -
2-Deoxyguanosine 5-Triphosphate Pyrophosphohydrolase (No1) | H2O + dGTP + 4.2735e-07 prot_Q9BY32 -> H+ + PPi + dGMP | extracellular | - | ITPA | -
2-Deoxyguanosine 5-Triphosphate Pyrophosphohydrolase (reversible) (No1) | H+ + PPi + dGMP + 4.2735e-07 prot_Q9BY32 -> H2O + dGTP | extracellular | - | ITPA | -
DTDP Diphosphohydrolase (No1) | H2O + dTDP + 2.0949e-07 prot_O75355 -> H+ + Pi + dTMP | extracellular | - | ENTPD3 | -
DTDP Diphosphohydrolase (reversible) (No1) | H+ + Pi + dTMP + 2.0949e-07 prot_O75355 -> H2O + dTDP | extracellular | - | ENTPD3 | -
DTTP Nucleotidohydrolase (reversible) (No1) | H+ + Pi + dTDP + 2.0949e-07 prot_O75355 -> H2O + dTTP | extracellular | - | ENTPD3 | -
DTTP Nucleotidohydrolase (No1) | H2O + dTTP + 9.7775e-08 prot_O75355 -> H+ + Pi + dTDP | extracellular | - | ENTPD3 | -

Subsystem: Pyrimidine metabolism